One subsystem of cmtKEGGModel (sysbiomics/Cordyceps_militaris-GEM), a genome-scale metabolic model of an organism or community that the file does not name: 10 reactions and 16 genes.

- L-Alanine + 6-Carboxyhexanoyl-CoA <=> CoA + CO2 + 8-Amino-7-oxononanoate in the system. 6-Carboxyhexanoyl-CoA:L-alanine C-carboxyhexanoyltransferase (decarboxylating) (EC 2.3.1.47), encoded by CCM_08606.
- S-Adenosyl-L-methionine + 8-Amino-7-oxononanoate <=> 7,8-Diaminononanoate + S-Adenosyl-4-methylthio-2-oxobutanoate in the system. S-Adenosyl-L-methionine:8-amino-7-oxononanoate aminotransferase (EC 2.6.1.62), encoded by CCM_08605.
- ATP + CO2 + 7,8-Diaminononanoate <=> ADP + Orthophosphate + Dethiobiotin in the system. 7,8-Diaminononanoate:carbon-dioxide cyclo-ligase (EC 6.3.3.3), encoded by CCM_08605.
- 2 S-Adenosyl-L-methionine + 2 H+ + Dethiobiotin + 2 e- + Sulfur donor <=> 2 L-Methionine + Biotin + 2 5'-Deoxyadenosine in the system. dethiobiotin:sulfur sulfurtransferase (EC 2.8.1.6), encoded by CCM_08607.
- ATP + Biotin <=> Diphosphate + Biotinyl-5'-AMP in the system. biotin:CoA ligase (AMP-forming); (EC 6.2.1.11, 6.3.4.10, 6.3.4.11, 6.3.4.9), encoded by CCM_05319.
- L-Alanine + Pimeloyl-[acyl-carrier protein] <=> CO2 + Acyl-carrier protein + 8-Amino-7-oxononanoate in the system. pimeloyl-[acyl-carrier protein]:L-alanine C-pimeloyltransferase (decarboxylating) (EC 2.3.1.47), encoded by CCM_08606.
- Malonyl-[acyl-carrier protein] + Malonyl-[acp] methyl ester <=> CO2 + Acyl-carrier protein + 3-Ketoglutaryl-[acp] methyl ester in the system. malonyl-[acyl-carrier protein]-methyl-ester:malonyl-[acyl-carrier protein]  C-acyltransferase (EC 2.3.1.179, 2.3.1.41), encoded by CCM_01811.
- Malonyl-[acyl-carrier protein] + Glutaryl-[acp] methyl ester <=> CO2 + Acyl-carrier protein + 3-Ketopimeloyl-[acp] methyl ester in the system. glutaryl-[acp]-methyl-ester:malonyl-[acyl-carrier protein] C-acyltransferase (decarboxylating) (EC 2.3.1.179, 2.3.1.41), encoded by CCM_01811.
- NADPH + H+ + 3-Ketopimeloyl-[acp] methyl ester <=> NADP+ + 3-Hydroxypimeloyl-[acp] methyl ester in the system. 3-hydroxypimeloyl-[acp]-methyl-ester:NADP+ oxidoreductase (EC 1.1.1.100), encoded by (CCM_00221) or (CCM_00703) or (CCM_01664) or (CCM_01693) or (CCM_03662) or (CCM_03982) or (CCM_05145) or (CCM_05642) or (CCM_05671) or (CCM_07695) or (CCM_08645).
- NADPH + H+ + 3-Ketoglutaryl-[acp] methyl ester <=> NADP+ + 3-Hydroxyglutaryl-[acp] methyl ester in the system. 3-hydroxyglutaryl-[acp]-methyl-ester:NADP+ oxidoreductase (EC 1.1.1.100), encoded by (CCM_00221) or (CCM_00703) or (CCM_01664) or (CCM_01693) or (CCM_03662) or (CCM_03982) or (CCM_05145) or (CCM_05642) or (CCM_05671) or (CCM_07695) or (CCM_08645).

Subsystem: Biotin metabolism